KBase model GCF_000317125.1: genome-scale metabolic model of Chroococcidiopsis thermalis PCC 7203

The model has 1153 reactions, 1071 metabolites and 960 genes. Metabolites by compartment: cytosol 995, extracellular space 76.
The model file names no subsystems; reactions are grouped by the subsystem or pathway that their identifiers have in BiGG, VMH, KEGG or MetaCyc, so a group may be only a fragment of its pathway.

Subsystems (reactions, genes):
- Reactions with no subsystem: 209, 244
- Glycerophospholipid metabolism: 84, 12
- Exchange and demand reactions: 79, 0
- Transport: 53, 66
- Purine metabolism: 52, 50
- Porphyrin and chlorophyll metabolism: 46, 46
- Pyrimidine metabolism: 36, 32
- Fatty acid biosynthesis: 30, 47
- Cysteine and methionine metabolism: 20, 21
- Arginine and proline metabolism: 20, 17
- Phenylalanine, tyrosine and tryptophan biosynthesis: 20, 28
- Glycine, serine and threonine metabolism: 20, 33
- Glycolysis / Gluconeogenesis: 19, 30
- Ubiquinone and other terpenoid-quinone biosynthesis: 18, 20
- Lipopolysaccharide biosynthesis: 18, 12
- Transport, Inner Membrane: 18, 31
- Pentose phosphate pathway: 17, 19
- Folate biosynthesis: 16, 24
- Alanine, aspartate and glutamate metabolism: 14, 21
- Oxidative Phosphorylation: 13, 20
- Histidine metabolism: 13, 16
- Terpenoid backbone biosynthesis: 13, 10
- Amino sugar and nucleotide sugar metabolism: 13, 25
- Fatty acid elongation: 12, 2
- Pantothenate and CoA biosynthesis: 12, 11
- Nicotinate and nicotinamide metabolism: 12, 14
- Glyoxylate and dicarboxylate metabolism: 12, 13
- Pyruvate metabolism: 10, 15
- Inorganic Ion Transport and Metabolism: 10, 37
- Valine, leucine and isoleucine biosynthesis: 10, 9
- Lipopolysaccharide Biosynthesis / Recycling: 10, 0
- Riboflavin metabolism: 9, 6
- Valine, leucine and isoleucine degradation: 9, 5
- Fructose and mannose metabolism: 8, 13
- Starch and sucrose metabolism: 8, 12
- Nitrogen metabolism: 8, 14
- Peptidoglycan biosynthesis: 7, 5
- Vitamin B6 metabolism: 7, 9
- Citrate cycle (TCA cycle): 7, 7
- Lysine biosynthesis: 7, 6
- Streptomycin biosynthesis: 6, 15
- Thiamine metabolism: 6, 5
- One carbon pool by folate: 6, 3
- Carbon fixation in photosynthetic organisms: 6, 12
- Cofactor and Prosthetic Group Biosynthesis: 5, 10
- beta-Alanine metabolism: 5, 5
- Propanoate metabolism: 5, 3
- Glutathione metabolism: 4, 10
- Glycerolipid metabolism: 4, 7
- Naphthalene degradation: 4, 3
- Alternate Carbon Metabolism: 4, 6
- Lysine degradation: 3, 3
- Carotenoid biosynthesis: 3, 1
- Methane metabolism: 3, 7
- Phenylalanine metabolism: 3, 5
- Galactose metabolism: 3, 15
- Citric Acid Cycle: 3, 3
- D-Glutamine and D-glutamate metabolism: 3, 3
- Biotin metabolism: 3, 3
- Transport, extracellular: 3, 3
- Tryptophan metabolism: 2, 2
- Transport, Vacuolar: 2, 1
- Inositol phosphate metabolism: 2, 1
- Fatty Acid Degradation: 2, 2
- Sulfur metabolism: 2, 1
- superpathway of chorismate metabolism: 2, 2
- Lipid A-core biosynthesis (E. coli K-12): 2, 4
- adenosylcobalamin biosynthesis II (aerobic): 2, 2
- D-Alanine metabolism: 2, 1
- aerobic respiration I (cytochrome c): 2, 6
- long-chain fatty acid activation: 2, 21
- Valine, leucine, and isoleucine metabolism: 2, 1
- Pentose and glucuronate interconversions: 1, 1
- superpathway of (Kdo)2-lipid A biosynthesis: 1, 2
- (aminomethyl)phosphonate degradation: 1, 1
- Cysteine Metabolism: 1, 1
- Taurine and hypotaurine metabolism: 1, 1
- Polycyclic aromatic hydrocarbon degradation: 1, 2
- Purine and Pyrimidine Biosynthesis: 1, 1
- poly(ribitol phosphate) wall teichoic acid biosynthesis I (B. subtilis): 1, 3
- Cyanoamino acid metabolism: 1, 3
- Butirosin and neomycin biosynthesis: 1, 1
- catechol degradation to beta-ketoadipate: 1, 1
- Teichoic acid biosynthesis: 1, 1
- superpathway of phospholipid biosynthesis I (bacteria): 1, 2
- Peptidoglycan Metabolism: 1, 2
- Lipoic acid metabolism: 1, 1
- superoxide radicals degradation: 1, 4
- TCA cycle VII (acetate-producers): 1, 1
- Tyrosine metabolism: 1, 1
- Dioxin degradation: 1, 2
- Oxidoreduction of electron transfer metabolites: 1, 7
- rubber biosynthesis: 1, 2
- Alanine and Aspartate Metabolism: 1, 1
- glycerol degradation V: 1, 2
- heterolactic fermentation: 1, 1
- ATP biosynthesis: 1, 6
- Butanoate metabolism: 1, 22
- superpathway of methylglyoxal degradation: 1, 1
- ophiobolin F biosynthesis: 1, 1
- enterobacterial common antigen biosynthesis: 1, 2
- Quinone Biosynthesis: 1, 1
- Selenocompound metabolism: 1, 1
- Carbon fixation pathways in prokaryotes: 1, 2
- Channel-type facilitator: 1, 3
- Biosynthesis of siderophore group nonribosomal peptides: 1, 1
- Nucleotide Metabolism: 1, 1
- arsenic detoxification (mammals): 1, 2
- Aminobenzoate degradation: 1, 11
- superpathway of histidine, purine, and pyrimidine biosynthesis: 1, 1
- Transport, Outer Membrane Porin: 1, 5
- sedoheptulose bisphosphate bypass: 1, 2
- Benzoate degradation: 1, 1
- pentose phosphate pathway (oxidative branch) I: 1, 1
- Fatty acid activation: 1, 21
- Lipids: 1, 0
- L-isoleucine degradation I: 1, 0
- L-leucine degradation I: 1, 0
- L-lysine biosynthesis I: 1, 0
- Fatty acid synthesis: 1, 0

Biomass reaction GramNegativeBiomass auto biomass: 35.5403 H2O + 40.1102 ATP + 0.00309647 NAD + 0.00309647 NADP + 0.00309647 CoA + 0.00309647 FAD + 0.00309647 Pyridoxal phosphate + 0.00309647 S-Adenosyl-L-methionine + 0.219088 L-Glutamate + 0.00309647 Heme + 0.00309647 Mn2+ + 0.50987 Glycine + 0.00309647 Zn2+ + 0.427934 L-Alanine + 0.135407 GTP + 0.285438 L-Lysine + 0.200831 L-Aspartate + 0.00309647 GSH + 0.00309647 Sulfate + 0.246697 L-Arginine + 0.0841036 CTP + 0.219088 L-Glutamine + 0.179456 L-Serine + 0.00309647 TPP + 0.00309647 Cu2+ + 0.127801 L-Methionine + 0.0908319 UTP + 0.00309647 Ca2+ + 0.0472019 L-Tryptophan + 0.154519 L-Phenylalanine + 0.120677 L-Tyrosine + 0.0761465 L-Cysteine + 0.00309647 Tetrahydrofolate + 0.00309647 Cl- + 0.375389 L-Leucine + 0.017784 dATP + 0.00309647 Putrescine + 0.0792636 L-Histidine + 0.184355 L-Proline + 0.200831 L-Asparagine + 0.00309647 Co2+ + 0.352233 L-Valine + 0.211073 L-Threonine + 0.00309647 Calomide + 0.00309647 10-Formyltetrahydrofolate + 0.00309647 K+ + 0.00309647 Riboflavin + 0.0142592 dGTP + 0.00309647 Mg + 0.00309647 Spermidine + 0.241799 L-Isoleucine + 0.00309647 5-Methyltetrahydrofolate + 0.0142592 dCTP + 0.017784 TTP + 0.00309647 Siroheme + 0.0250106 Bactoprenyl diphosphate + 0.00309647 Fe2+ + 0.00309647 fe3 + 0.00309647 ACP + 0.00309647 2-Demethylmenaquinone 8 + 0.0250106 core oligosaccharide lipid A + 0.00309647 Menaquinone 8 + 0.010648 phosphatidylethanolamine dioctadecanoyl + 0.010648 Phosphatidylglycerol dioctadecanoyl + 0.00309647 Ubiquinone-8 + 0.0250106 Peptidoglycan polymer (n subunits) + 0.010648 Diisoheptadecanoylphosphatidylethanolamine + 0.010648 Dianteisoheptadecanoylphosphatidylethanolamine + 0.010648 Diisoheptadecanoylphosphatidylglycerol + 0.010648 Dianteisoheptadecanoylphosphatidylglycerol + 0.010648 Stearoylcardiolipin (B. subtilis) + 0.010648 Isoheptadecanoylcardiolipin (B. subtilis) + 0.010648 Anteisoheptadecanoylcardiolipin (B. subtilis) + Protein biosynthesis + DNA replication + RNA transcription => 40 ADP + 39.9969 Phosphate + 0.484604 PPi + 40 H+ + 0.00309647 Dimethylbenzimidazole + 0.00309647 Cobinamide + Biomass + 0.00309647 apo-ACP + 0.0250106 Peptidoglycan polymer (n-1 subunits)